KBase model GCF_000317495.1: Nicotinate and nicotinamide metabolism
Organism: Crinalium epipsammum PCC 9333
10 reactions and 12 genes.
The model file names no subsystems; reactions are grouped by the subsystem or pathway that their identifiers have in BiGG, VMH, KEGG or MetaCyc, so a group may be only a fragment of its pathway.

1. Nicotinamide amidohydrolase, EC 3.5.1.19, 3.5.1.4
   H2O + Nicotinamide => NH3 + Niacin  (cytosol)
   Genes: CRI9333_RS15620

2. Nicotinate D-ribonucleotide:diphosphate phosphoribosyltransferase, EC 2.4.2.11
   PPi + Nicotinate ribonucleotide <=> PRPP + Niacin  (cytosol)
   Genes: CRI9333_RS21950

3. Nicotinate-nucleotide:pyrophosphate phosphoribosyltransferase (carboxylating), EC 2.4.2.19
   H+ + PRPP + Quinolinate => CO2 + PPi + Nicotinate ribonucleotide  (cytosol)
   Genes: CRI9333_RS23035

4. ATP:nicotinamide-nucleotide adenylyltransferase, EC 2.7.7.1, 2.7.7.18
   ATP + Nicotinate ribonucleotide <=> PPi + Deamido-NAD  (cytosol)
   Genes: CRI9333_RS21955

5. Deamido-NAD+:L-glutamine amido-ligase (AMP-forming), EC 6.3.5.1
   H2O + ATP + L-Glutamine + Deamido-NAD => NAD + PPi + AMP + L-Glutamate + 2 H+  (cytosol)
   Genes: CRI9333_RS21965

6. deamido-NAD+:ammonia ligase (AMP-forming), EC 6.3.1.5, 6.3.5.1
   ATP + NH3 + Deamido-NAD => NAD + PPi + AMP + 2 H+  (cytosol)
   Genes: CRI9333_RS21965

7. NADPH:NAD+ oxidoreductase (B-specific), EC 1.6.1.1, 1.6.1.2, 1.6.1.3
   NAD + NADPH <=> NADH + NADP  (cytosol)
   Genes: (CRI9333_RS13355 and CRI9333_RS13360) or CRI9333_RS13350

8. ATP:NAD+ 2'-phosphotransferase, EC 2.7.1.23
   ATP + NAD <=> NADP + ADP + H+  (cytosol)
   Genes: CRI9333_RS14025 and CRI9333_RS13290

9. L-aspartate:oxygen oxidoreductase, EC 1.4.3.16
   O2 + L-Aspartate => H2O2 + H+ + Iminoaspartate  (cytosol)
   Genes: CRI9333_RS21385

10. glycerone phosphate:iminosuccinate alkyltransferase (cyclizing), EC 2.5.1.72
   Glycerone-phosphate + Iminoaspartate => 2 H2O + Phosphate + Quinolinate  (cytosol)
   Genes: CRI9333_RS07405

Genes: CRI9333_RS07405, CRI9333_RS21965, CRI9333_RS23035, CRI9333_RS15620, CRI9333_RS21955, CRI9333_RS13355, CRI9333_RS13360, CRI9333_RS13350, CRI9333_RS21950, CRI9333_RS14025, CRI9333_RS13290, CRI9333_RS21385